One subsystem of 89153.9 (emmamglass/ProbioticsAndWomensHealth), a genome-scale metabolic model of [Clostridium] hylemonae: 5 reactions and 2 genes.
The model file names no subsystems; reactions are grouped by the subsystem or pathway that their identifiers have in BiGG, VMH, KEGG or MetaCyc, so a group may be only a fragment of its pathway.
The model names genes by KEGG entries, such as dia:Dtpsy_1592. These are probably homologs, not this organism's own genes.

- 1,3,4,6-Tetrachloro-1,4-cyclohexadiene + H2O <=> H+ + Cl- + 2,4,5-Trichloro-2,5-cyclohexadiene-1-ol in the cytosol. 1,3,4,6-Tetrachloro-1,4-cyclohexadiene chlorohydrolase (EC 3.8.1.5), encoded by dia:Dtpsy_1592.
- 2,4,5-Trichloro-2,5-cyclohexadiene-1-ol + H2O <=> Cl- + 2,5-Dichloro-2,5-cyclohexadiene-1,4-diol + H+ in the cytosol. LINB2-RXN (EC 3.8.1.5), encoded by dia:Dtpsy_1592.
- beta-BHC + H2O <=> beta-2,3,4,5,6-Pentachlorocyclohexanol + H+ + Cl- in the cytosol. beta-hexachlorocyclohexane halidohydrolase (EC 3.8.1.5), encoded by dia:Dtpsy_1592.
- H2O + beta-2,3,4,5,6-Pentachlorocyclohexanol <=> beta-2,3,5,6-Tetrachloro-1,4-cyclohexanediol + H+ + Cl- in the cytosol. beta-2,3,4,5,6-Pentachlorocyclohexanol halidohydrolase (EC 3.8.1.5), encoded by dia:Dtpsy_1592.
- Chloroacetic acid + H2O <=> H+ + Cl- + Glycolate in the cytosol. Chloroacetic acid halidohydrolase (EC 3.8.1.2, 3.8.1.3), encoded by acel:acsn021_14400.

Genes: dia:Dtpsy_1592, acel:acsn021_14400

Subsystem: Chlorocyclohexane and chlorobenzene degradation